AGORA2 Helicobacter pylori HLJHP193: Thiamine metabolism
Organism: Helicobacter pylori HLJHP193
6 reactions and 9 genes.
Reactions are grouped by the subsystem they have in other AGORA2 strains.

1. hydroxyethylthiazole kinase, EC 2.7.1.50
   4-Methyl-5-(2-hydroxyethyl)-thiazole + ATP → 4-Methyl-5-(2-phosphoethyl)-thiazole + ADP + proton  (cytoplasm)
   Genes: B429_RS0102570 or WP_017280279.1
   MetaNetX MNXR2946

2. hydroxymethylpyrimidine kinase (ATP), EC 2.7.1.49
   4-Amino-5-hydroxymethyl-2-methylpyrimidine + ATP → 4-Amino-2-methyl-5-phosphomethylpyrimidine + ADP + proton  (cytoplasm)
   Genes: B429_RS0102575
   MetaNetX MNXR2985

3. phosphomethylpyrimidine kinase, EC 2.7.4.7
   4-Amino-2-methyl-5-phosphomethylpyrimidine + ATP → 2-Methyl-4-amino-5-hydroxymethylpyrimidine diphosphate + ADP  (cytoplasm)
   Genes: 1213457.3.503_18.peg
   MetaNetX MNXR69768

4. Thiamine-phosphate diphosphorylase
   2-Methyl-4-amino-5-hydroxymethylpyrimidine diphosphate + 4-Methyl-5-[2-(phosphonooxy)ethyl]-1,3-thiazole-2-carboxylate + 2 proton ⇌ Carbon dioxide + Diphosphate + Thiamin monophosphate  (cytoplasm)
   Genes: 1213457.3.504_5.peg

5. thiazole phosphate synthesis
   ATP + L-cysteine + 1-deoxy-D-xylulose 5-phosphate + L-tyrosine → 4-Hydroxy-benzyl alcohol + 4-Methyl-5-(2-phosphoethyl)-thiazole + L-alanine + AMP + Carbon dioxide + Water + proton + Diphosphate  (cytoplasm)
   Genes: unknown genes and (WP_017280677.1 or B429_RS0105115 or B429_RS0101115) and unknown genes
   MetaNetX MNXR69971

6. Thiamin Pyrophosphokinase (Ec 2.7.6.2)
   ATP + Thiamin → AMP + proton + Thiamine diphosphate  (cytoplasm)
   Genes: B429_RS0106420
   KEGG R00619; MetaNetX MNXR104886